Biotin metabolism - Escherichia coli K-12 DH10B
KEGG pathway ecd00780
Organism: Escherichia coli K-12 DH10B (Prokaryotes > Bacteria > Enterobacteria > Escherichia)
Projected from a reference pathway through KEGG orthologs, so not all of it need apply to this organism.
Class: Metabolism > Metabolism of cofactors and vitamins

## Pimeloyl-ACP biosynthesis, BioC-BioH pathway, malonyl-ACP => pimeloyl-ACP (module M00572, complete in this genome)
1. Malonyl-[acyl-carrier protein] => Malonyl-[acp] methyl ester. S-Adenosyl-L-methionine + Malonyl-[acyl-carrier protein] <=> S-Adenosyl-L-homocysteine + Malonyl-[acp] methyl ester (R09543, EC 2.1.1.197). Catalysed by malonyl-CoA O-methyltransferase: bioC (ECDH10B_0845).
2. Malonyl-[acp] methyl ester => 3-Ketoglutaryl-[acp] methyl ester. Malonyl-[acp] methyl ester + Malonyl-[acyl-carrier protein] <=> 3-Ketoglutaryl-[acp] methyl ester + CO2 + Acyl-carrier protein (R10115, EC 2.3.1.179, 2.3.1.41). Catalysed by 3-oxoacyl-[acyl-carrier-protein] synthase I: fabB (ECDH10B_2485); 3-oxoacyl-[acyl-carrier-protein] synthase II: fabF (ECDH10B_1167).
3. 3-Ketoglutaryl-[acp] methyl ester => 3-Hydroxyglutaryl-[acp] methyl ester. 3-Ketoglutaryl-[acp] methyl ester + NADPH + H+ <=> 3-Hydroxyglutaryl-[acp] methyl ester + NADP+ (R10116, EC 1.1.1.100). Catalysed by 3-oxoacyl-[acyl-carrier protein] reductase: fabG (ECDH10B_1165).
4. 3-Hydroxyglutaryl-[acp] methyl ester => Enoylglutaryl-[acp] methyl ester. 3-Hydroxyglutaryl-[acp] methyl ester <=> Enoylglutaryl-[acp] methyl ester + H2O (R10117, EC 4.2.1.59). Catalysed by 3-hydroxyacyl-[acyl-carrier-protein] dehydratase: fabZ (ECDH10B_0160).
5. Enoylglutaryl-[acp] methyl ester => Glutaryl-[acp] methyl ester. Enoylglutaryl-[acp] methyl ester + NADPH + H+ <=> Glutaryl-[acp] methyl ester + NADP+ (R10118, EC 1.3.1.10). Catalysed by enoyl-[acyl-carrier protein] reductase I: fabI (ECDH10B_1405).
6. Glutaryl-[acp] methyl ester => 3-Ketopimeloyl-[acp] methyl ester. Glutaryl-[acp] methyl ester + Malonyl-[acyl-carrier protein] <=> 3-Ketopimeloyl-[acp] methyl ester + CO2 + Acyl-carrier protein (R10119, EC 2.3.1.179, 2.3.1.41). Catalysed by 3-oxoacyl-[acyl-carrier-protein] synthase I: fabB; 3-oxoacyl-[acyl-carrier-protein] synthase II: fabF.
7. 3-Ketopimeloyl-[acp] methyl ester => 3-Hydroxypimeloyl-[acp] methyl ester. 3-Ketopimeloyl-[acp] methyl ester + NADPH + H+ <=> 3-Hydroxypimeloyl-[acp] methyl ester + NADP+ (R10120, EC 1.1.1.100). Catalysed by 3-oxoacyl-[acyl-carrier protein] reductase: fabG.
8. 3-Hydroxypimeloyl-[acp] methyl ester => Enoylpimeloyl-[acp] methyl ester. 3-Hydroxypimeloyl-[acp] methyl ester <=> Enoylpimeloyl-[acp] methyl ester + H2O (R10121, EC 4.2.1.59). Catalysed by 3-hydroxyacyl-[acyl-carrier-protein] dehydratase: fabZ.
9. Enoylpimeloyl-[acp] methyl ester => Pimeloyl-[acyl-carrier protein] methyl ester. Enoylpimeloyl-[acp] methyl ester + NADPH + H+ <=> Pimeloyl-[acyl-carrier protein] methyl ester + NADP+ (R10122, EC 1.3.1.10). Catalysed by enoyl-[acyl-carrier protein] reductase I: fabI.
10. Pimeloyl-[acyl-carrier protein] methyl ester => Pimeloyl-[acyl-carrier protein]. Pimeloyl-[acyl-carrier protein] methyl ester + H2O <=> Pimeloyl-[acyl-carrier protein] + Methanol (R09725, EC 3.1.1.85). Catalysed by pimeloyl-[acyl-carrier protein] methyl ester esterase: bioH (ECDH10B_3587).

## Biotin biosynthesis, pimeloyl-ACP/CoA => biotin (module M00123, complete in this genome)
1. Pimeloyl-[acyl-carrier protein] => 8-Amino-7-oxononanoate. Pimeloyl-[acyl-carrier protein] + L-Alanine <=> 8-Amino-7-oxononanoate + Acyl-carrier protein + CO2 (R10124, EC 2.3.1.47). Catalysed by 8-amino-7-oxononanoate synthase: bioF (ECDH10B_0844).
2. New starting compound: Pimeloyl-CoA => 8-Amino-7-oxononanoate. Pimeloyl-CoA + L-Alanine <=> 8-Amino-7-oxononanoate + CoA + CO2 (R03210, EC 2.3.1.47). Catalysed by 8-amino-7-oxononanoate synthase: bioF.
3. 8-Amino-7-oxononanoate => 7,8-Diaminononanoate. S-Adenosyl-L-methionine + 8-Amino-7-oxononanoate <=> S-Adenosyl-4-methylthio-2-oxobutanoate + 7,8-Diaminononanoate (R03231, EC 2.6.1.62). Catalysed by adenosylmethionine---8-amino-7-oxononanoate aminotransferase: bioA (ECDH10B_0842).
4. 7,8-Diaminononanoate => Dethiobiotin. ATP + 7,8-Diaminononanoate + CO2 <=> ADP + Orthophosphate + Dethiobiotin (R03182, EC 6.3.3.3). Catalysed by dethiobiotin synthetase: bioD (ECDH10B_0846), ynfK (ECDH10B_1726).
5. Dethiobiotin => Biotin. Dethiobiotin + Sulfur donor + 2 S-Adenosyl-L-methionine + 2 e- + 2 H+ <=> Biotin + 2 L-Methionine + 2 5'-Deoxyadenosine (R01078, EC 2.8.1.6). Catalysed by biotin synthase: bioB (ECDH10B_0843).

## Further reactions
- 8-Amino-7-(carboxyamino)nonanoate => Dethiobiotin. 8-Amino-7-(carboxyamino)nonanoate + ATP <=> Dethiobiotin + ADP + Orthophosphate (R12934, EC 6.3.3.3). Catalysed by dethiobiotin synthetase: bioD, ynfK.
- Biotin => Biotinyl-5'-AMP. ATP + Biotin <=> Diphosphate + Biotinyl-5'-AMP (R01074, EC 6.3.4.15). Catalysed by BirA family transcriptional regulator, biotin operon repressor / biotin---[acetyl-CoA-carboxylase] ligase: birA (ECDH10B_4162).
- Biotinyl-5'-AMP => Holo-[carboxylase]. Biotinyl-5'-AMP + Apo-[carboxylase] <=> AMP + Holo-[carboxylase] (R05145, EC 6.3.4.15). Catalysed by BirA family transcriptional regulator, biotin operon repressor / biotin---[acetyl-CoA-carboxylase] ligase: birA.
- Biotin sulfoxide => Biotin. Biotin sulfoxide + NADPH + H+ <=> Biotin + NADP+ + H2O (R10127, EC 1.-.-.-). Catalysed by biotin/methionine sulfoxide reductase: bisC (ECDH10B_3730).

## Modules complete in this genome
- Biotin biosynthesis, pimeloyl-ACP/CoA => biotin (M00123)
- Pimeloyl-ACP biosynthesis, BioC-BioH pathway, malonyl-ACP => pimeloyl-ACP (M00572)
